Path2Models BMID000000140585: Lysine biosynthesis
Organism: Francisella tularensis subsp. tularensis (strain WY96-3418)
8 reactions and 7 genes.
The model assigns no subsystems; reactions are grouped by the KEGG pathway of their KEGG reaction, so a group may be only a fragment of its pathway. Arrows are two-way because the pipeline did not curate directions.

- ATP + L-aspartate(1-) <=> 4-phosphonato-L-aspartic acid(2-) + ADP in the intracellular. ATP:L-aspartate 4-phosphotransferase (EC 2.7.2.4), encoded by FTW_1648. KEGG R00480.
- H(+) + 4-phosphonato-L-aspartic acid(2-) + NADPH <=> L-aspartate 4-semialdehyde + NADP(+) + phosphate in the intracellular. L-Aspartate-4-semialdehyde:NADP+ oxidoreductase (phosphorylating) (EC 1.2.1.11), encoded by FTW_1649. KEGG R02291.
- H(+) + NADH(2-) + L-aspartate 4-semialdehyde <=> L-homoserine zwitterion + NAD(+) in the intracellular. L-Homoserine:NAD+ oxidoreductase (EC 1.1.1.3), encoded by FTW_1648. KEGG R01773.
- H(+) + L-aspartate 4-semialdehyde + NADPH <=> L-homoserine zwitterion + NADP(+) in the intracellular. L-homoserine:NADP+ oxidoreductase (EC 1.1.1.3), encoded by FTW_1648. KEGG R01775.
- H(+) + UDP-N-acetylmuramoyl-L-alanyl-D-glutamyl-6-carboxy-L-lysyl-D-alanyl-D-alanine + ADP + phosphate <=> UDP-N-acetylmuramoyl-L-alanyl-D-gamma-glutamyl-meso-2,6-diaminoheptanedioate(4-) + ATP + D-alanyl-D-alanine in the intracellular. UDP-N-acetylmuramoyl-L-alanyl-D-glutamyl-meso-2,6-diaminoheptanedioate:D-alanyl-D-alanine ligase(ADP-forming) (EC 6.3.2.10, 6.3.2.15), encoded by FTW_1651. KEGG R04617.
- H(+) + UDP-N-acetylmuramoyl-L-alanyl-D-gamma-glutamyl-meso-2,6-diaminoheptanedioate(4-) + ADP + phosphate <=> ATP + meso-2,6-diaminopimelic acid dizwitterion + UDP-N-acetylmuramoyl-L-alanyl-D-glutamate(4-) in the intracellular. UDP-N-acetylmuramoyl-L-alanyl-D-glutamate:(L)-meso-2,6-diaminoheptanedioate gamma-ligase (ADP-forming) (EC 6.3.2.13), encoded by FTW_1653. KEGG R02788.
- H(+) + meso-2,6-diaminopimelic acid dizwitterion <=> CO(2) + L-lysinium(1+) in the intracellular. meso-2,6-diaminoheptanedioate carboxy-lyase (L-lysine-forming) (EC 4.1.1.20), encoded by FTW_0102 or FTW_0770. KEGG R00451.
- H2O + but-1-ene-1,2,4-tricarboxylate <=> (2R)-homocitrate in the intracellular. 2-Hydroxybutane-1,2,4-tricarboxylate hydro-lyase (EC 4.2.1.114, 4.2.1.36, 4.2.1.79), encoded by FTW_0164. KEGG R03444.

Genes: FTW_1648, FTW_1649, FTW_1651, FTW_0102, FTW_0770, FTW_1653, FTW_0164